UTP and CTP de novo biosynthesis in an organism or community that the file does not name
Subsystem of filtered-Reactions.tbl (DriesClose/Validation-PaRMMoSaHN), a genome-scale metabolic model of an organism or community that the file does not name. It holds 5 reactions and 3 genes.

1. ATP:UMP phosphotransferase, EC 2.7.4.22, 2.7.4.14, 2.7.4.5
   H+ + ATP + UMP <=> ADP + UDP  (cytosol)
   Genes: MAHDIM_11580

2. ATP:CMP phosphotransferase, EC 2.7.4.22, 2.7.4.14, 2.7.4.5
   H+ + ATP + CMP => ADP + CDP  (cytosol)
   Genes: MAHDIM_09620 or MAHDIM_11580

3. UTP:ammonia ligase(ADP-forming), EC 6.3.4.2
   ATP + NH3 + UTP => Phosphate + 2 H+ + ADP + CTP  (cytosol)
   Genes: MAHDIM_02845

4. UTP:L-glutamine amido-ligase (ADP-forming), EC 6.3.4.2
   H2O + ATP + L-Glutamine + UTP => Phosphate + 2 H+ + ADP + L-Glutamate + CTP  (cytosol)
   Genes: MAHDIM_02845

5. ATP:dCMP phosphotransferase, EC 2.7.4.22, 2.7.4.14, 2.7.4.5
   H+ + ATP + dCMP <=> ADP + dCDP  (cytosol)
   Genes: MAHDIM_09620 or MAHDIM_11580

Genes: MAHDIM_11580, MAHDIM_09620, MAHDIM_02845